Homologous recombination - Chlamydia psittaci GR9
KEGG pathway cpsg03440
Organism: Chlamydia psittaci GR9 (Prokaryotes > Bacteria > Chlamydiota > Chlamydia)
Genes are placed on KEGG's reference pathway by orthology. The organism may not use every step.
Class: Genetic Information Processing > Replication and repair

Genes
  recJ (B598_0203): single-stranded-DNA-specific exonuclease RecJ [K07462; EC 3.1.-.-]
  ssb (B598_0450): single-strand binding family protein [K03111]
  recF (B598_0490): DNA replication and repair RecF family protein [K03629]
  recO (B598_0173): DNA repair protein RecO [K03584]
  recR (B598_0530): recombination protein RecR [K06187]
  recA (B598_1066): protein RecA [K03553]
  ruvA (B598_0137): holliday junction DNA helicase RuvA [K03550]
  ruvB (B598_0445): holliday junction DNA helicase RuvB [K03551; EC 5.6.2.4]
  ruvC (B598_0136): crossover junction endodeoxyribonuclease RuvC [K01159; EC 3.1.21.10]
  B598_0010: uvrD/REP helicase family protein [K03582; EC 3.1.11.5]
  recC (B598_0011): exodeoxyribonuclease V gamma chain [K03583; EC 3.1.11.5]
  recD_1 (B598_0694): exodeoxyribonuclease V alpha chain [K03581; EC 3.1.11.5]
  recD (B598_1076): exodeoxyribonuclease V, alpha subunit [K03581; EC 3.1.11.5]
  dnaE (B598_0088): DNA polymerase III, alpha subunit [K02337; EC 2.7.7.7]
  dnaN (B598_0491): DNA polymerase III, beta subunit [K02338; EC 2.7.7.7]
  dnaX (B598_0367): DNA polymerase III, subunits gamma and tau [K02343; EC 2.7.7.7]
  dnaX_1 (B598_0556): DNA polymerase III subunit gamma/tau [K02343; EC 2.7.7.7]
  B598_0453: DNA polymerase III, delta subunit [K02340; EC 2.7.7.7]
  B598_0100: exonuclease, DNA polymerase III, epsilon subunit family domain protein [K02342; EC 2.7.7.7]
  B598_0420: exonuclease, DNA polymerase III, epsilon subunit family domain protein [K02342; EC 2.7.7.7]
  priA (B598_0897): primosomal protein N' [K04066; EC 5.6.2.4]
